Steroid biosynthesis in an organism or community that the file does not name
Subsystem of Tdel_harm (saranicolesousa/S4WC), a genome-scale metabolic model of an organism or community that the file does not name. It holds 17 reactions and 15 genes.
The model file names no subsystems; reactions are grouped by the subsystem or pathway that their identifiers have in BiGG, VMH, KEGG or MetaCyc, so a group may be only a fragment of its pathway.

1. episterol,ferrocytochrome b5:oxygen oxidoreductase 5,6-dehydrogenating (1.14.19.20)
   9xi-episterol + 2 ferrocytochrome b5 + 2 H+ + dioxygen => 5,7,24(28)-ergostatrienol + 2 ferricytochrome b5 + 2 H2O  (cytosol)
   Genes: CCE90956

2. ergosta-5,7,24(28)-trien-3beta-ol,NADPH:oxygen oxidoreductase (22,23-dehydrogenating) (1.14.19.41)
   5,7,24(28)-ergostatrienol + H+ + NADPH(4-) + dioxygen <=> ergosta-5,7,22,24(28)-tetraen-3beta-ol + 2 H2O + NADP(3-)  (cytosol)
   Genes: CCE90780

3. S-Adenosyl-L-methionine:zymosterol C-methyltransferase (2.1.1.41)
   S-adenosyl-L-methionine zwitterion + zymosterol => S-adenosyl-L-homocysteine zwitterion + fecosterol + 2 H+  (cytosol)
   Genes: CCE89725

4. sterol O-acyltransferase (2.3.1.26)
   acyl-CoA + 9xi-episterol + 2 H+ => coenzyme A(4-) + episterol ester  (endoplasmic reticulum)
   Genes: CCE90064

5. sterol O-acyltransferase (2.3.1.26)
   acyl-CoA + fecosterol + 2 H+ => coenzyme A(4-) + fecosterol ester  (endoplasmic reticulum)
   Genes: CCE90064

6. Acyl-CoA:cholesterol O-acyltransferase (2.3.1.26)
   acyl-CoA + cholesterol + 2 H+ <=> coenzyme A(4-) + cholesterol ester  (cytosol)
   Genes: CCE90064

7. sterol O-acyltransferase (2.3.1.26)
   acyl-CoA + zymosterol + 2 H+ => coenzyme A(4-) + zymosterol ester  (endoplasmic reticulum)
   Genes: CCE90064

8. cholesterol ester acylhydrolase (3.1.1.13)
   cholesterol ester + H2O => fatty acid + cholesterol  (lipid particle)
   Genes: CCE90361

9. sterol-4alpha-carboxylate 3-dehydrogenase (1.1.1.170)
   4beta-methylzymosterol-4alpha-carboxylate + NADP(3-) => 3-dehydro-4alpha-methylzymosterol + CO2 + NADPH(4-)  (endoplasmic reticulum)
   Genes: CCE93030

10. 4alpha-methylzymosterol:NADP+ 3-oxidoreductase (1.1.1.270)
   3-dehydro-4alpha-methylzymosterol + H+ + NADPH(4-) => 4alpha-methylzymosterol + NADP(3-)  (endoplasmic reticulum)
   Genes: CCE91592 or CCE92825 or CCE94308

11. squalene.NADPH-hemoprotein:oxygen oxidoreductase (2.3-epoxidizing) (1.14.14.17)
   H+ + NADPH(4-) + dioxygen + squalene => (S)-2,3-epoxysqualene + H2O + NADP(3-)  (endoplasmic reticulum)
   Genes: CCE92687

12. (S)-2.3-Epoxysqualene mutase (cyclizing. lanosterol-forming) (5.4.99.7)
   (S)-2,3-epoxysqualene => lanosterol  (endoplasmic reticulum)
   Genes: CCE92519

13. sterol O-acyltransferase (2.3.1.26)
   acyl-CoA + lanosterol + 2 H+ => coenzyme A(4-) + lanosteryl ester  (endoplasmic reticulum)
   Genes: CCE90064

14. 4.4-dimethyl-5a-cholesta-8.24-dien-3b-ol:NADP+ D14-oxidoreductase (1.3.1.70)
   4,4-dimethyl-5alpha-cholesta-8,14,24-trien-3beta-ol + H+ + NADPH(4-) => 14-demethyllanosterol + NADP(3-)  (endoplasmic reticulum)
   Genes: CCE92127

15. methylsterol monooxygenase (1.14.18.9)
   14-demethyllanosterol [endoplasmic reticulum] + 2 ferrocytochrome b5 [cytosol] + 2 H+ [endoplasmic reticulum] + dioxygen [endoplasmic reticulum] => 4alpha-hydroxymethyl-4beta-methyl-5alpha-cholesta-8,24-dien-3beta-ol [endoplasmic reticulum] + 2 ferricytochrome b5 [cytosol] + H2O [endoplasmic reticulum]
   Genes: CCE92411 or CCE92384

16. ergosterol:NADP+ Delta24(24(1))-oxidoreductase (1.3.1.71)
   ergosta-5,7,22,24(28)-tetraen-3beta-ol + H+ + NADPH(4-) => ergosterol + NADP(3-)  (endoplasmic reticulum)
   Genes: CCE91694

17. sterol O-acyltransferase (2.3.1.26)
   acyl-CoA + ergosterol + 2 H+ => coenzyme A(4-) + ergosteryl ester  (endoplasmic reticulum)
   Genes: CCE90064

Genes: CCE93030, CCE91592, CCE92825, CCE94308, CCE92687, CCE92411, CCE92384, CCE90956, CCE90780, CCE92127, CCE91694, CCE89725, CCE90064, CCE90361, CCE92519